One subsystem of 1167 (emmaatlls/git_repository_emma), a genome-scale metabolic model of an organism or community that the file does not name: 3 reactions and 2 genes.
The model file names no subsystems; reactions are grouped by the subsystem or pathway that their identifiers have in BiGG, VMH, KEGG or MetaCyc, so a group may be only a fragment of its pathway.

- Pyridoxamine + Pyruvate <-> L-Alanine + Pyridoxal in the cytosol. Pyridoxamine-pyruvic transaminase, no gene assigned.
- H+ + NADPH + Pyridoxal -> NADP+ + Pyridoxine in the cytosol. Pyridoxine:NADP+ 4-oxidoreductase (EC 1.1.1.65), encoded by BDLOJB_04824.
- O2 + Pyridoxine -> Hydrogen peroxide + Pyridoxal in the cytosol. Pyridoxine oxidase (EC 1.1.3.12, 1.4.3.5), encoded by BDLOJB_00727.

Genes: BDLOJB_00727, BDLOJB_04824

Subsystem: Vitamin B6 metabolism